One subsystem of blankName (saracardoso/Metabolic_Models), a genome-scale metabolic model of Homo sapiens: 8 reactions and 7 genes.

reaction | equation | compartment | EC | gene rule | PMID
MAR03861 | 3-sulfinoalanine + AKG + H+ -> 3-sulfinylpyruvic acid + glutamate | cytosol | 2.6.1.1 | GOT1 | -
MAR03851 | 3-sulfinylpyruvic acid + H2O -> H+ + pyruvate + sulfite | cytosol | - | - | -
MAR03866 | 3-sulfinylpyruvic acid + H2O -> H+ + pyruvate + sulfite | mitochondria | - | - | -
MAR03915 | SAM + THF -> 5-methyl-THF + SAH | cytosol | 2.1.1.8 | HNMT | -
MAR04084 | H2O + PAP -> AMP + Pi | cytosol | 3.1.3.7 | BPNT2 or BPNT1 | 10224133
MAR04187 | H2O + PAPS -> adenylyl sulfate + Pi | cytosol | 3.1.3.7 | BPNT2 or BPNT1 | 10224133
MAR04701 | dimethylglycine + H+ + SAH -> SAM + sarcosine | cytosol | 1.5.8.4 | SARDH or DMGDH | - Closed in the default model.
MAR04840 | H2O + H2S2O3 -> 2 H+ + H2S + sulfate | cytosol | 1.1.1.50 | AKR1C4 | - Closed in the default model.

Genes: GOT1, HNMT, BPNT2, BPNT1, SARDH, DMGDH, AKR1C4

Subsystem: Sulfur metabolism